One subsystem of GCF_903181455.1 (pascalaldo/bigg_models_data), a genome-scale metabolic model of an organism or community that the file does not name: 3 reactions and 3 genes.
The model file names no subsystems; reactions are grouped by the subsystem or pathway that their identifiers have in BiGG, VMH, KEGG or MetaCyc, so a group may be only a fragment of its pathway.

1. Glycerate kinase
   ATP + (R)-Glycerate => 3-Phospho-D-glycerate + ADP + H+  (cytosol)
   Genes: CLOINNGCF_903181455_19335

2. Glycerol kinase (reversible)
   ATP + Glycerol => ADP + Glycerol 3-phosphate + H+  (cytosol)
   Genes: CLOINNGCF_903181455_13905

3. NAD diphosphatase, peroxisomal
   H2O + NAD+ <=> AMP + NMN + 2 H+  (cytosol)
   Genes: CLOINNGCF_903181455_01455

Genes: CLOINNGCF_903181455_19335, CLOINNGCF_903181455_13905, CLOINNGCF_903181455_01455

Subsystem: Lipid Metabolism